EMBL GEMs Prevotella veroralis DSM 19559 JCM 6290: Vitamins and Cofactor Biosynthesis
Organism: Prevotella veroralis DSM 19559 JCM 6290
5 reactions and 2 genes.
The model file names no subsystems; reactions are grouped by the subsystem or pathway that their identifiers have in BiGG, VMH, KEGG or MetaCyc, so a group may be only a fragment of its pathway.

- 4-Amino-5-hydroxymethyl-2-methylpyrimidine + CTP → 4-Amino-2-methyl-5-phosphomethylpyrimidine + CDP + H+ in the cytosol. Hydroxymethylpyrimidine kinase (CTP), encoded by WP_018911468.1.
- 4-Amino-5-hydroxymethyl-2-methylpyrimidine + UTP → 4-Amino-2-methyl-5-phosphomethylpyrimidine + H+ + UDP in the cytosol. Hydroxymethylpyrimidine kinase (UTP), encoded by WP_018911468.1.
- 4-Amino-5-hydroxymethyl-2-methylpyrimidine + GTP → 4-Amino-2-methyl-5-phosphomethylpyrimidine + GDP + H+ in the cytosol. Hydroxymethylpyrimidine kinase (GTP), encoded by WP_018911468.1.
- FADH2 + H+ + 5,10-Methylenetetrahydrofolate → 5-Methyltetrahydrofolate + FAD in the cytosol. 5,10-methylenetetrahydrofolate reductase (FADH2) (EC 1.7.99.5), no gene assigned.
- D-4'-Phosphopantothenate + CTP + L-Cysteine → N-((R)-4-Phosphopantothenoyl)-L-cysteine + CDP + H+ + Phosphate in the cytosol. Phosphopantothenate-cysteine ligase (EC 6.3.2.5), encoded by WP_018909715.1.

Genes: WP_018911468.1, WP_018909715.1